Vitamin B6 metabolism in Intestinibacter bartlettii
Subsystem of 261299.0 (lanl/friendlyNets), a genome-scale metabolic model of Intestinibacter bartlettii. It holds 5 reactions and 4 genes.
The model file names no subsystems; reactions are grouped by the subsystem or pathway that their identifiers have in BiGG, VMH, KEGG or MetaCyc, so a group may be only a fragment of its pathway.

1. ATP:pyridoxal 5'-phosphotransferase (rxn00124_c0), EC 2.7.1.35
   Pyridoxal + ATP -> Pyridoxal phosphate + ADP + H+  (cytosol)
   Genes: UWO82221.1

2. O-Phospho-4-hydroxy-L-threonine phospho-lyase (adding water) (rxn03446_c0), EC 4.2.3.1
   4-(Phosphonooxy)-threonine + H2O -> 4-Hydroxy-L-threonine + Phosphate  (cytosol)
   Genes: UWO79746.1

3. ATP:pyridoxine 5'-phosphotransferase (rxn01396_c0), EC 2.7.1.-, 2.7.1.35
   Pyridoxol + ATP -> Pyridoxine phosphate + ADP + H+  (cytosol)
   Genes: UWO82221.1

4. ATP:pyridoxal 5'-phosphotransferase (rxn01807_c0), EC 2.7.1.35
   PM + ATP -> Pyridoxamine phosphate + ADP + H+  (cytosol)
   Genes: UWO82221.1

5. Pyridoxal 5-phosphate synthase (rxn05144_c0)
   L-Glutamine + Glyceraldehyde3-phosphate + D-Ribulose5-phosphate -> 3 H2O + Phosphate + Pyridoxal phosphate + L-Glutamate + H+  (cytosol)
   Genes: UWO81525.1 or UWO81526.1